Gut microbiome atlas model msp_0611: beta-Alanine metabolism
Organism: Bacteroidales bacterium H2 / [Prevotella] sp. CAG:251 (metagenomic species pangenome msp_0611)
3 reactions.
The model file names no subsystems; reactions are grouped by the subsystem or pathway that their identifiers have in BiGG, VMH, KEGG or MetaCyc, so a group may be only a fragment of its pathway.

- L-Aspartate + H+ => CO2 + beta-Alanine in the cytosol. L-Aspartate 1-carboxy-lyase (EC 4.1.1.11, 4.1.1.15), no gene assigned.
- ATP + beta-Alanine + Pantoate => PPi + AMP + PAN in the cytosol. (R)-Pantoate:beta-alanine ligase (AMP-forming) (EC 6.3.2.1), no gene assigned.
- Acrylyl-CoA + FADH2 => FAD + Propionyl-CoA in the cytosol. Propanoyl-CoA:(acceptor) 2,3-oxidoreductase (EC 1.3.99.3), no gene assigned.